Arachidonic acid metabolism in Nocardia brasiliensis
Subsystem of 37326.9 (emmamglass/ProbioticsAndWomensHealth), a genome-scale metabolic model of Nocardia brasiliensis. It holds 7 reactions and 5 genes.
The model file names no subsystems; reactions are grouped by the subsystem or pathway that their identifiers have in BiGG, VMH, KEGG or MetaCyc, so a group may be only a fragment of its pathway.
The model names genes by KEGG entries, such as sch:Sphch_3450. These are probably homologs, not this organism's own genes.

1. 5,6-EET hydrolase, EC 3.3.2.10
   5,6-DHET -> 5,6-EET + H2O  (cytosol)
   Genes: sch:Sphch_3450 or tbh:Tbon_07320 or haa:A5892_09075

2. 11,12-EET hydrolase, EC 3.3.2.10
   11,12-DHET -> 11,12-EET + H2O  (cytosol)
   Genes: sch:Sphch_3450 or tbh:Tbon_07320 or haa:A5892_09075

3. 8,9-EET hydrolase, EC 3.3.2.10
   8,9-DHET -> 8,9-EET + H2O  (cytosol)
   Genes: sch:Sphch_3450 or tbh:Tbon_07320 or haa:A5892_09075

4. 14,15-EET hydrolase, EC 3.3.2.10
   14,15-DHET -> 14,15-EET + H2O  (cytosol)
   Genes: sch:Sphch_3450 or tbh:Tbon_07320 or haa:A5892_09075

5. (5Z,13E)-(15S)-9alpha,11alpha,15-trihydroxyprosta-5,13-, EC 1.1.1.184, 1.1.1.189
   Dinoprostone + NADPH + H+ <-> PGF2a + NADP  (cytosol)
   Genes: hoh:Hoch_4302

6. Glutathione: 15-HPETE oxidoreductase, EC 1.11.1.9
   15(S)-HPETE + 2 GSH -> 15(S)-HETE + H2O + Oxidized glutathione  (cytosol)
   Genes: nbr:O3I_020200

7. Glutathione: 5-HPETE oxidoreductase, EC 1.11.1.9
   5(S)-HPETE + 2 GSH -> 5-HETE + H2O + Oxidized glutathione  (cytosol)
   Genes: nbr:O3I_020200